A KEGG organism pathway
Organism: Rhizobium leguminosarum bv. trifolii WSM1689 (Prokaryotes > Bacteria > Alphaproteobacteria > Rhizobium)
Genes are placed on KEGG's reference pathway by orthology. The organism may not use every step.

## Genes
RLEG3_05170: arginase [K01476; EC 3.5.3.1]
RLEG3_30675: arginase [K01476; EC 3.5.3.1]
RLEG3_29515: ornithine decarboxylase [K01581; EC 4.1.1.17]
RLEG3_25805: ubiquinol-cytochrome C reductase [K00411; EC 7.1.1.8]

Name of this pathway: Efferocytosis - Rhizobium leguminosarum bv. trifolii WSM1689
KEGG pathway rlb04148
Class: Cellular Processes > Transport and catabolism
